Faecalibacterium prausnitzii A2-165 (pvilaca/metabolicmodels): uracil/Exchange
Organism: Faecalibacterium prausnitzii
1 reaction.

Boundary reactions, boundary, both ways: Uracil.